# Polyketide sugar unit biosynthesis - Burkholderia pseudomallei MSHR146
KEGG pathway bpsu00523
Organism: Burkholderia pseudomallei MSHR146 (Prokaryotes > Bacteria > Betaproteobacteria > Burkholderia)
The steps and any description are KEGG's general ones. This genome's genes are matched to them by orthology.
Class: Metabolism > Metabolism of terpenoids and polyketides

## dTDP-L-Rha biosynthesis, Glc-1P => dTDP-L-Rha (module M00793, complete in this genome)
1. D-Glucose 1-phosphate => dTDP-glucose. dTTP + D-Glucose 1-phosphate <=> Diphosphate + dTDP-glucose (R02328, EC 2.7.7.24). Catalysed by glucose-1-phosphate thymidylyltransferase: rfbA (BBN_756).
2. dTDP-glucose => dTDP-4-oxo-6-deoxy-D-glucose. dTDP-glucose <=> dTDP-4-oxo-6-deoxy-D-glucose + H2O (R06513, EC 4.2.1.46). Catalysed by dTDP-glucose 4,6-dehydratase: rfbB (BBN_755).
3. dTDP-4-oxo-6-deoxy-D-glucose <=> dTDP-4-dehydro-beta-L-rhamnose (R06514, EC 5.1.3.13). Catalysed by dTDP-4-dehydrorhamnose 3,5-epimerase: rfbC (BBN_757).
4. dTDP-4-dehydro-beta-L-rhamnose => dTDP-L-rhamnose. dTDP-L-rhamnose + NADP+ <=> dTDP-4-dehydro-beta-L-rhamnose + NADPH + H+ (R02777, EC 1.1.1.133). Catalysed by dTDP-4-dehydrorhamnose reductase: rfbD (BBN_758).

## Further reactions
- dTDP-6-deoxy-beta-L-talose <=> dTDP-L-rhamnose (R10279, EC 5.1.3.25). Catalysed by dTDP-L-rhamnose 4-epimerase: BBN_762.

## Modules complete in this genome
- dTDP-L-Rha biosynthesis, Glc-1P => dTDP-L-Rha (M00793)
